Folate Metabolism in an organism or community that the file does not name
Subsystem of Methylacidiphylum fumariolicum Pic - GEMv1.0.2 (asaldivar93/teaching_m_models), a genome-scale metabolic model of an organism or community that the file does not name. It holds 7 reactions and 7 genes.
The model file names no subsystems; reactions are grouped by the subsystem or pathway that their identifiers have in BiGG, VMH, KEGG or MetaCyc, so a group may be only a fragment of its pathway.

- NADP+ + 5-methyltetrahydrofolate mono-L-glutamate <=> 5,10-methylenetetrahydrofolate mono-L-glutamate + NADPH + H+ in the cytosol. 5 10 methylenetetrahydrofolatereductase  NADPH (EC 1.5.1.20), encoded by KZZ20_RS03580.
- 5,10-methylenetetrahydrofolate mono-L-glutamate + NADP+ <=> NADPH + 5,10-methenyl-THF mono-L-glutamate in the cytosol. Methylenetetrahydrofolate dehydrogenase (NADP) (EC 1.5.1.5), encoded by KZZ20_RS02885.
- H2O + 5,10-methenyl-THF mono-L-glutamate <=> 10-formyl-THF mono-L-glutamate + H+ in the cytosol. Methenyltetrahydrofolate cyclohydrolase (EC 3.5.4.9), encoded by KZZ20_RS02885.
- 10-formyl-THF mono-L-glutamate + H2O => formate + H+ + a tetrahydrofolate in the cytosol. Formyltetrahydrofolate deformylase (EC 3.5.1.10), no gene assigned.
- glycine + NAD+ + a tetrahydrofolate => ammonium + CO2 + 5,10-methylenetetrahydrofolate mono-L-glutamate + NADH in the cytosol. Glycine Cleavage System (EC 1.4.1.27), encoded by gcvT [KZZ20_RS04700] or gcvH [KZZ20_RS04705].
- 10-formyl-THF mono-L-glutamate + ADP + phosphate => ATP + formate + a tetrahydrofolate in the cytosol. Formate-tetrahydrofolate ligase (EC 6.3.4.3), encoded by KZZ20_RS01535.
- glycolaldehyde + NAD+ + H2O <=> glycolate + NADH + 2 H+ in the cytosol. Glycolaldehyde dehydrogenase (EC 1.2.1.21), encoded by KZZ20_RS10905 or KZZ20_RS10905 or KZZ20_RS07550.

Genes: gcvT, gcvH, KZZ20_RS02885, KZZ20_RS03580, KZZ20_RS10905, KZZ20_RS07550, KZZ20_RS01535